One subsystem of 1249656.3 (emmamglass/PATHGENN), a genome-scale metabolic model of Ehrlichia chaffeensis str. Wakulla: 6 reactions and 3 genes.
The model file names no subsystems; reactions are grouped by the subsystem or pathway that their identifiers have in BiGG, VMH, KEGG or MetaCyc, so a group may be only a fragment of its pathway.
The model names genes by KEGG entries, such as ech:ECH_0814. These are probably homologs, not this organism's own genes.

reaction | equation | compartment | EC | gene rule | PMID
Malonyl-CoA Decarboxylase | H+ + Malonyl-CoA -> CO2 + Acetyl-CoA | cytosol | 4.1.1.9 | ech:ECH_0814 | -
L-Aspartate 1-Carboxy-Lyase (Beta-Alanine-Forming) | L-Aspartate + H+ -> beta-Alanine + CO2 | cytosol | 4.1.1.11, 4.1.1.15 | hey:MWE_1561 | -
Beta-Alanine:2-Oxoglutarate Aminotransferase | 2-Oxoglutarate + beta-Alanine -> 3-Oxopropanoate + L-Glutamate | cytosol | 2.6.1.19, 2.6.1.55 | - | -
3-Oxopropanoate:NAD+ oxidoreductase | H2O + NAD + 3-Oxopropanoate -> NADH + 2 H+ + Malonate | cytosol | 1.2.1.15 | - | -
rxn02261 | Hydracrylic acid + CoA + H+ -> H2O + 3-Hydroxypropanoyl-CoA | cytosol | 3.1.2.4 | - | -
3-Hydroxypropionyl-CoA hydro-lyase | 3-Hydroxypropanoyl-CoA <-> Acrylyl-CoA + H2O | cytosol | 4.2.1.116, 4.2.1.17 | dex:HWD60_13890 | -

Subsystem: beta-Alanine metabolism